A KEGG organism pathway
Organism: Blautia hydrogenotrophica (Prokaryotes > Bacteria > Clostridia > Blautia) (part 2 of 2)
Genes are placed on KEGG's reference pathway by orthology. The organism may not use every step.

Further reactions:
Glycolate <=> Glyoxylate. Glycolate + NADP+ <=> Glyoxylate + NADPH + H+ (R00465, EC 1.1.1.79). Catalysed by glyoxylate/hydroxypyruvate/2-ketogluconate reductase: ghrB_1.
Glycolate <=> Glyoxylate. Glycolate + NAD+ <=> Glyoxylate + NADH + H+ (R00717, EC 1.1.1.29). Catalysed by glycerate dehydrogenase: hpr_3, hpr_4, hpr_5, hpr_6.
Pyruvate <=> Phosphoenolpyruvate. ATP + Pyruvate <=> ADP + Phosphoenolpyruvate (R00200, EC 2.7.1.40). Catalysed by pyruvate kinase: pyk (BLHYD_14570).
Phosphonoacetaldehyde <=> Acetaldehyde. Phosphonoacetaldehyde + H2O <=> Acetaldehyde + Orthophosphate (R00747, EC 3.11.1.1). Catalysed by phosphonoacetaldehyde hydrolase: phnX (BLHYD_27400).
Pyruvate <=> Acetyl-CoA. Pyruvate + CoA + NAD+ <=> Acetyl-CoA + CO2 + NADH + H+ (R00209, EC 1.2.1.104). Catalysed by dihydrolipoyl dehydrogenase: lpd (BLHYD_07270), pdhD (BLHYD_18140); pyruvate dehydrogenase E2 component (dihydrolipoyllysine-residue acetyltransferase): BLHYD_07050.
Pyruvate + Succinate semialdehyde <=> 2,4-Dihydroxyhept-2-enedioate. Succinate semialdehyde + Pyruvate <=> 2,4-Dihydroxyhept-2-enedioate (R01647, EC 4.1.2.52). Catalysed by 4-hydroxy-2-oxoheptanedioate aldolase: hpcH_1 (BLHYD_13380).
L-Glutamate <=> L-Glutamine. 2 L-Glutamate + 2 Oxidized ferredoxin <=> L-Glutamine + 2-Oxoglutarate + 2 Reduced ferredoxin + 2 H+ (R00021, EC 1.4.7.1). Catalysed by glutamate synthase (ferredoxin): gltB_2 (BLHYD_23580).
L-Glutamate <=> L-Glutamine. 2 L-Glutamate + NADP+ <=> L-Glutamine + 2-Oxoglutarate + NADPH + H+ (R00114, EC 1.4.1.13). Catalysed by glutamate synthase (NADPH) small chain: gltB_1.
2-Oxoglutarate <=> Succinyl-CoA. 2-Oxoglutarate + CoA + NAD+ <=> Succinyl-CoA + CO2 + NADH + H+ (R08549, EC 1.2.1.105). Catalysed by dihydrolipoyl dehydrogenase: lpd, pdhD.
L-Glutamate <=> L-Glutamyl-tRNA(Glu). tRNA(Glu) + L-Glutamate + ATP <=> L-Glutamyl-tRNA(Glu) + Diphosphate + AMP (R05578, EC 6.1.1.17). Catalysed by glutamyl-tRNA synthetase: gltX (BLHYD_20830).
L-Glutamyl-tRNA(Glu) <=> (S)-4-Amino-5-oxopentanoate. L-Glutamyl-tRNA(Glu) + NADPH + H+ <=> (S)-4-Amino-5-oxopentanoate + tRNA(Glu) + NADP+ (R04109, EC 1.2.1.70). Catalysed by glutamyl-tRNA reductase: hemA (BLHYD_14480).
(S)-4-Amino-5-oxopentanoate <=> 5-Aminolevulinate. 5-Aminolevulinate <=> (S)-4-Amino-5-oxopentanoate (R02272, EC 5.4.3.8). Catalysed by glutamate-1-semialdehyde 2,1-aminomutase: hemL_1 (BLHYD_02890), hemL1 (BLHYD_07220), hemL_2 (BLHYD_14530).
5-Aminolevulinate <=> Porphobilinogen. 2 5-Aminolevulinate <=> Porphobilinogen + 2 H2O (R00036, EC 4.2.1.24). Catalysed by porphobilinogen synthase: hemB (BLHYD_14520).
Porphobilinogen <=> Hydroxymethylbilane. 4 Porphobilinogen + H2O <=> Hydroxymethylbilane + 4 Ammonia (R00084, EC 2.5.1.61). Catalysed by hydroxymethylbilane synthase: hemC (BLHYD_14500).
Hydroxymethylbilane <=> Uroporphyrinogen III. Hydroxymethylbilane <=> Uroporphyrinogen III + H2O (R03165, EC 4.2.1.75). Catalysed by uroporphyrinogen III methyltransferase / synthase: cysG (BLHYD_14510).
Uroporphyrinogen III <=> Precorrin 2. 2 S-Adenosyl-L-methionine + Uroporphyrinogen III <=> 2 S-Adenosyl-L-homocysteine + Precorrin 2 (R03194, EC 2.1.1.107). Catalysed by uroporphyrinogen III methyltransferase / synthase: cysG.
3-Phospho-D-glycerate <=> 3-Phosphonooxypyruvate. 3-Phospho-D-glycerate + NAD+ <=> 3-Phosphonooxypyruvate + NADH + H+ (R01513, EC 1.1.1.95). Catalysed by D-3-phosphoglycerate dehydrogenase / 2-oxoglutarate reductase: BLHYD_09800, BLHYD_11530, serA (BLHYD_18720), ghrB_3 (BLHYD_32670), BLHYD_34290.
Glycerone phosphate <=> Methylglyoxal. Glycerone phosphate <=> Methylglyoxal + Orthophosphate (R01016, EC 4.2.3.3). Catalysed by methylglyoxal synthase: mgsA_1 (BLHYD_10420), mgsA_2 (BLHYD_16940).
D-Fructose 6-phosphate <=> D-Fructose 1,6-bisphosphate. Diphosphate + D-Fructose 6-phosphate <=> Orthophosphate + D-Fructose 1,6-bisphosphate (R00764, EC 2.7.1.90). Catalysed by ATP-dependent phosphofructokinase / diphosphate-dependent phosphofructokinase: pfp_1, pfp_2, pfp_3, pfp_4.
D-Ribose 5-phosphate <=> 5-Phospho-alpha-D-ribose 1-diphosphate. ATP + D-Ribose 5-phosphate <=> AMP + 5-Phospho-alpha-D-ribose 1-diphosphate (R01049, EC 2.7.6.1). Catalysed by ribose-phosphate pyrophosphokinase: prs_1 (BLHYD_15290), prs_2 (BLHYD_30740).
Glutaconyl-1-CoA <=> Crotonoyl-CoA. Glutaconyl-1-CoA <=> Crotonoyl-CoA + CO2 (R03028, EC 1.3.8.6, 7.2.4.5). Catalysed by carboxybiotin decarboxylase: gcdB (BLHYD_17370); glutaconyl-CoA/methylmalonyl-CoA decarboxylase subunit gamma: BLHYD_17380.
L-Serine <=> O-Acetyl-L-serine. L-Serine + Acetyl-CoA <=> O-Acetyl-L-serine + CoA (R00586, EC 2.3.1.30). Catalysed by serine O-acetyltransferase: BLHYD_08820.
Hydrogen sulfide + O-Acetyl-L-serine <=> Acetate + L-Cysteine. O-Acetyl-L-serine + Hydrogen sulfide <=> L-Cysteine + Acetate (R00897, EC 2.5.1.47). Catalysed by cysteine synthase: cysK_1 (BLHYD_08810), cysK_2 (BLHYD_15980), cysK_3 (BLHYD_21020).
L-Serine <=> 5,10-Methylenetetrahydromethanopterin. L-Serine + 5,6,7,8-Tetrahydromethanopterin <=> 5,10-Methylenetetrahydromethanopterin + Glycine + H2O (R09099, EC 2.1.2.1). Catalysed by glycine hydroxymethyltransferase: glyA_1, glyA_2, glyA_3, glyA_4.
2-Phospho-D-glycerate <=> 3-Phospho-D-glycerate (R01518, EC 5.4.2.12). Catalysed by 2,3-bisphosphoglycerate-independent phosphoglycerate mutase: gpmI (BLHYD_20370); 2,3-bisphosphoglycerate-independent phosphoglycerate mutase: apgM (BLHYD_03520).
alpha-D-Glucose 6-phosphate <=> beta-D-Fructose 6-phosphate (R02740, EC 5.3.1.9). Catalysed by glucose-6-phosphate isomerase: pgi.
Formylmethanofuran <=> Formate. Formylmethanofuran + H2O <=> Formate + Methanofuran (R08060, EC 1.2.7.12). Catalysed by formylmethanofuran dehydrogenase subunit E: BLHYD_18170.
D-Gluconic acid <=> 6-Phospho-D-gluconate. ATP + D-Gluconic acid <=> ADP + 6-Phospho-D-gluconate (R01737, EC 2.7.1.12). Catalysed by gluconokinase: xylB_9 (BLHYD_31980).
D-Gluconic acid <=> 2-Keto-D-gluconic acid. D-Gluconic acid + NADP+ <=> 2-Keto-D-gluconic acid + NADPH + H+ (R01739, EC 1.1.1.215). Catalysed by glyoxylate/hydroxypyruvate/2-ketogluconate reductase: ghrB_1.
L-Aspartate 4-semialdehyde <=> (2S,4S)-4-Hydroxy-2,3,4,5-tetrahydrodipicolinate. L-Aspartate 4-semialdehyde + Pyruvate <=> (2S,4S)-4-Hydroxy-2,3,4,5-tetrahydrodipicolinate + H2O (R10147, EC 4.3.3.7). Catalysed by 4-hydroxy-tetrahydrodipicolinate synthase: dapA_1 (BLHYD_01950), dapA_2 (BLHYD_03400), nanA_1 (BLHYD_07910), dapA_4 (BLHYD_11520), dapA_5 (BLHYD_13660), dapA_6 (BLHYD_13730).
Ammonia <=> L-Glutamine. ATP + L-Glutamate + Ammonia <=> ADP + Orthophosphate + L-Glutamine (R00253, EC 6.3.1.2). Catalysed by glutamine synthetase: glnA_1 (BLHYD_18920), glnA_2 (BLHYD_18930), glnA_3 (BLHYD_25950).
Allantoate <=> (S)-Ureidoglycine. Allantoate + H2O <=> (S)-Ureidoglycine + Ammonia + CO2 (R02423, EC 3.5.3.9). Catalysed by allantoate deiminase: amaB_1 (BLHYD_07130).
(S)-Ureidoglycine <=> (S)-Ureidoglycolate. (S)-Ureidoglycine + H2O <=> (S)-Ureidoglycolate + Ammonia (R05554, EC 3.5.3.26). Catalysed by (S)-ureidoglycine aminohydrolase: allE (BLHYD_07200).
(S)-Allantoin <=> (R)(-)-Allantoin (R03925, EC 5.1.99.3). Catalysed by allantoin racemase: hyuA_1 (BLHYD_07160), hyuE (BLHYD_18450).
Acrylic acid <=> Acrylamide. Acrylic acid + Ammonia <=> Acrylamide + H2O (R05551, EC 3.5.1.4). Catalysed by amidase: BLHYD_14040.
3'-Phosphoadenylyl sulfate <=> Adenylyl sulfate. 3'-Phosphoadenylyl sulfate + H2O <=> Adenylyl sulfate + Orthophosphate (R00508, EC 3.1.3.7). Catalysed by bifunctional oligoribonuclease and PAP phosphatase NrnA: nrnA (BLHYD_13570).
Hydrogen sulfide <=> Sulfite. Sulfite + 3 NADH + 3 H+ <=> Hydrogen sulfide + 3 NAD+ + 3 H2O (R10146). Catalysed by anaerobic sulfite reductase subunit C: asrC; anaerobic sulfite reductase subunit A: asrA; anaerobic sulfite reductase subunit B: asrB.
Nitrogen <=> Ammonia. 16 ATP + Nitrogen + 8 Reduced ferredoxin + 8 H+ + 16 H2O <=> 16 Orthophosphate + 16 ADP + 8 Oxidized ferredoxin + 2 Ammonia + Hydrogen (R05185, EC 1.18.6.1). Catalysed by nitrogenase iron protein NifH: nifH1.
Carbamoyl phosphate <=> Ammonia + CO2. ATP + Ammonia + HCO3- <=> ADP + Carbamoyl phosphate + H2O (R00150, EC 2.7.2.2). Catalysed by carbamate kinase: arcC1 (BLHYD_28030).
UDP-glucose <=> UDP-glucuronate. UDP-glucose + H2O + 2 NAD+ <=> UDP-glucuronate + 2 NADH + 2 H+ (R00286, EC 1.1.1.22). Catalysed by UDPglucose 6-dehydrogenase: ugd_1 (BLHYD_12190), ugd_2 (BLHYD_12290).
(R)-Lactate <=> Pyruvate. (R)-Lactate + NAD+ <=> Pyruvate + NADH + H+ (R00704, EC 1.1.1.28). Catalysed by D-lactate dehydrogenase: ldhA (BLHYD_19600).
Ethanol <=> Acetaldehyde. Ethanol + NAD+ <=> Acetaldehyde + NADH + H+ (R00754, EC 1.1.1.1). Catalysed by alcohol dehydrogenase: mdh_1 (BLHYD_07140), mdh_2 (BLHYD_07770), gbsB (BLHYD_07920); acetaldehyde dehydrogenase / alcohol dehydrogenase: adhE_1.
D-Fructose 1-phosphate <=> Glycerone phosphate. D-Fructose 1-phosphate <=> Glycerone phosphate + D-Glyceraldehyde (R02568, EC 4.1.2.13). Catalysed by fructose-bisphosphate aldolase, class I: fda; fructose-bisphosphate aldolase, class II: fba_1, fba_2, cbbA, ydjI; fructose-bisphosphate aldolase, class I: lsrF.
alpha-D-Glucose <=> beta-D-Glucose (R01602, EC 5.1.3.3). Catalysed by aldose 1-epimerase: mro (BLHYD_31640).
beta-D-Glucose <=> beta-D-Glucose 6-phosphate. ATP + beta-D-Glucose <=> ADP + beta-D-Glucose 6-phosphate (R01600, EC 2.7.1.2). Catalysed by glucokinase: glkA (BLHYD_05280), glcK_1 (BLHYD_06680), glcK_2 (BLHYD_15090).
alpha-D-Glucose <=> alpha-D-Glucose 6-phosphate. ATP + alpha-D-Glucose <=> ADP + alpha-D-Glucose 6-phosphate (R01786, EC 2.7.1.2). Catalysed by glucokinase: glkA, glcK_1, glcK_2.
D-Glucose 1-phosphate <=> alpha-D-Glucose 6-phosphate (R00959, EC 5.4.2.2). Catalysed by phosphoglucomutase: pgcA (BLHYD_08020).
Butanal <=> Butanoyl-CoA. Butanal + CoA + NAD+ <=> Butanoyl-CoA + NADH + H+ (R01172, EC 1.2.1.10). Catalysed by acetaldehyde dehydrogenase / alcohol dehydrogenase: adhE_1.
Butanoyl-CoA <=> Crotonoyl-CoA. Butanoyl-CoA + NAD+ <=> Crotonoyl-CoA + NADH + H+ (R01171, EC 1.3.1.44). Catalysed by enoyl-[acyl-carrier protein] reductase / trans-2-enoyl-CoA reductase (NAD+): fabV (BLHYD_13650).
Benzoyl phosphate <=> Benzoate. Benzoyl phosphate + H2O <=> Benzoate + Orthophosphate (R01421, EC 3.6.1.7). Catalysed by acylphosphatase: acyP (BLHYD_11250).
D-Glucuronate <=> D-Fructuronate (R01482, EC 5.3.1.12). Catalysed by glucuronate isomerase: uxaC.
O-Phospho-L-homoserine <=> L-Threonine. O-Phospho-L-homoserine + H2O <=> L-Threonine + Orthophosphate (R01466, EC 4.2.3.1). Catalysed by threonine synthase: thrC (BLHYD_21540).
L-Threonine <=> Glycine. L-Threonine <=> Glycine + Acetaldehyde (R00751, EC 4.1.2.48). Catalysed by threonine aldolase: ltaE (BLHYD_08460).
L-Homoserine <=> L-Aspartate 4-semialdehyde. L-Homoserine + NAD+ <=> L-Aspartate 4-semialdehyde + NADH + H+ (R01773, EC 1.1.1.3). Catalysed by homoserine dehydrogenase: hom_1 (BLHYD_03510), hom_2 (BLHYD_20380).
L-Homoserine <=> L-Aspartate 4-semialdehyde. L-Homoserine + NADP+ <=> L-Aspartate 4-semialdehyde + NADPH + H+ (R01775, EC 1.1.1.3). Catalysed by homoserine dehydrogenase: hom_1, hom_2.
L-Homoserine <=> O-Succinyl-L-homoserine. Succinyl-CoA + L-Homoserine <=> CoA + O-Succinyl-L-homoserine (R01777, EC 2.3.1.46). Catalysed by homoserine O-succinyltransferase/O-acetyltransferase: metAA (BLHYD_13070).
L-Rhamnulose <=> L-Rhamnulose 1-phosphate. ATP + L-Rhamnulose <=> ADP + L-Rhamnulose 1-phosphate (R03014, EC 2.7.1.5). Catalysed by rhamnulokinase: rhaB (BLHYD_32720).
L-Rhamnulose 1-phosphate <=> (S)-Lactaldehyde + Glycerone phosphate. L-Rhamnulose 1-phosphate <=> Glycerone phosphate + (S)-Lactaldehyde (R02263, EC 4.1.2.19). Catalysed by rhamnulose-1-phosphate aldolase: rhaD (BLHYD_11400).
D-Mannonate <=> D-Fructuronate. D-Mannonate + NAD+ <=> D-Fructuronate + NADH + H+ (R02454, EC 1.1.1.57). Catalysed by fructuronate reductase: por (BLHYD_13970).
N-Succinyl-LL-2,6-diaminoheptanedioate <=> LL-2,6-Diaminoheptanedioate. N-Succinyl-LL-2,6-diaminoheptanedioate + H2O <=> Succinate + LL-2,6-Diaminoheptanedioate (R02734, EC 3.5.1.18). Catalysed by succinyl-diaminopimelate desuccinylase: ylmB_1 (BLHYD_10090).
LL-2,6-Diaminoheptanedioate <=> meso-2,6-Diaminoheptanedioate (R02735, EC 5.1.1.7). Catalysed by diaminopimelate epimerase: BLHYD_03480, dapF (BLHYD_28560).
meso-2,6-Diaminoheptanedioate <=> L-Lysine. meso-2,6-Diaminoheptanedioate <=> L-Lysine + CO2 (R00451, EC 4.1.1.20). Catalysed by diaminopimelate decarboxylase: lysA (BLHYD_14580), btrK (BLHYD_18990).
L-Fucose <=> L-Fuculose (R03163, EC 5.3.1.25, 5.3.1.3). Catalysed by L-fucose/D-arabinose isomerase: fucI (BLHYD_13740).
L-Fuculose 1-phosphate <=> (S)-Lactaldehyde + Glycerone phosphate. L-Fuculose 1-phosphate <=> Glycerone phosphate + (S)-Lactaldehyde (R02262, EC 4.1.2.17). Catalysed by L-fuculose-phosphate aldolase: drdA_2 (BLHYD_34280).
D-Fructose <=> D-Fructose 1-phosphate. Protein N(pi)-phospho-L-histidine + D-Fructose <=> Protein histidine + D-Fructose 1-phosphate (R03232, EC 2.7.1.202). Catalysed by fructose PTS system EIIBC or EIIC component: fruA (BLHYD_04390).
2-Carboxy-2,5-dihydro-5-oxofuran-2-acetate <=> 2-Oxo-2,3-dihydrofuran-5-acetate. 2-Carboxy-2,5-dihydro-5-oxofuran-2-acetate <=> 2-Oxo-2,3-dihydrofuran-5-acetate + CO2 (R03470, EC 4.1.1.44). Catalysed by 4-carboxymuconolactone decarboxylase: BLHYD_09390.
D-Allose <=> D-Allose 6-phosphate. ATP + D-Allose <=> ADP + D-Allose 6-phosphate (R03576, EC 2.7.1.55). Catalysed by allose kinase: alsK (BLHYD_32490).
D-Allose 6-phosphate <=> D-Allulose 6-phosphate (R09030, EC 5.3.1.6). Catalysed by ribose 5-phosphate isomerase B: ywlF.
2-Aminoethylphosphonate <=> Phosphonoacetaldehyde. 2-Aminoethylphosphonate + Pyruvate <=> Phosphonoacetaldehyde + L-Alanine (R04152, EC 2.6.1.37). Catalysed by 2-aminoethylphosphonate-pyruvate transaminase: phnW_1 (BLHYD_07740), phnW_2 (BLHYD_27410), phnW_3 (BLHYD_29910).
O-Phospho-L-serine <=> 3-Phosphonooxypyruvate. O-Phospho-L-serine + 2-Oxoglutarate <=> 3-Phosphonooxypyruvate + L-Glutamate (R04173, EC 2.6.1.52). Catalysed by phosphoserine aminotransferase: serC (BLHYD_18730).
2,3,4,5-Tetrahydrodipicolinate <=> (2S,4S)-4-Hydroxy-2,3,4,5-tetrahydrodipicolinate. 2,3,4,5-Tetrahydrodipicolinate + NAD+ + H2O <=> (2S,4S)-4-Hydroxy-2,3,4,5-tetrahydrodipicolinate + NADH + H+ (R04198, EC 1.17.1.8). Catalysed by 4-hydroxy-tetrahydrodipicolinate reductase: dapB (BLHYD_03410).
2,3,4,5-Tetrahydrodipicolinate <=> (2S,4S)-4-Hydroxy-2,3,4,5-tetrahydrodipicolinate. 2,3,4,5-Tetrahydrodipicolinate + NADP+ + H2O <=> (2S,4S)-4-Hydroxy-2,3,4,5-tetrahydrodipicolinate + NADPH + H+ (R04199, EC 1.17.1.8). Catalysed by 4-hydroxy-tetrahydrodipicolinate reductase: dapB.
N-Succinyl-LL-2,6-diaminoheptanedioate <=> N-Succinyl-2-L-amino-6-oxoheptanedioate. N-Succinyl-LL-2,6-diaminoheptanedioate + 2-Oxoglutarate <=> N-Succinyl-2-L-amino-6-oxoheptanedioate + L-Glutamate (R04475, EC 2.6.1.17). Catalysed by acetylornithine/N-succinyldiaminopimelate aminotransferase: argD_2 (BLHYD_29340).
Chloroacetaldehyde <=> Chloroacetic acid. Chloroacetaldehyde + NAD+ + H2O <=> Chloroacetic acid + NADH + H+ (R05286, EC 1.2.1.3). Catalysed by aldehyde dehydrogenase (NAD+): aldH1.
Chloroacetic acid <=> Glycolate. Chloroacetic acid + H2O <=> Glycolate + Hydrochloric acid (R05287, EC 3.8.1.2). Catalysed by 2-haloacid dehalogenase: BLHYD_18360.
trans-3-Chloro-2-propene-1-ol <=> trans-3-Chloroallyl aldehyde. trans-3-Chloro-2-propene-1-ol + NAD+ <=> trans-3-Chloroallyl aldehyde + NADH + H+ (R05233, EC 1.1.1.1). Catalysed by alcohol dehydrogenase: mdh_1, mdh_2, gbsB; acetaldehyde dehydrogenase / alcohol dehydrogenase: adhE_1.
trans-3-Chloroallyl aldehyde <=> trans-3-Chloroacrylic acid. trans-3-Chloroallyl aldehyde + H2O <=> trans-3-Chloroacrylic acid + 2 H+ (R05237, EC 1.2.1.3). Catalysed by aldehyde dehydrogenase (NAD+): aldH1.
cis-3-Chloro-2-propene-1-ol <=> cis-3-Chloroallyl aldehyde. cis-3-Chloro-2-propene-1-ol + NAD+ <=> cis-3-Chloroallyl aldehyde + NADH + H+ (R05234, EC 1.1.1.1). Catalysed by alcohol dehydrogenase: mdh_1, mdh_2, gbsB; acetaldehyde dehydrogenase / alcohol dehydrogenase: adhE_1.
cis-3-Chloroallyl aldehyde <=> cis-3-Chloroacrylic acid. cis-3-Chloroallyl aldehyde + H2O <=> cis-3-Chloroacrylic acid + 2 H+ (R05238, EC 1.2.1.3). Catalysed by aldehyde dehydrogenase (NAD+): aldH1.
Phenylpropanoate <=> trans-Cinnamate. Phenylpropanoate + NAD+ <=> trans-Cinnamate + NADH + H+ (R02252, EC 1.3.1.31). Catalysed by 2-enoate reductase: fldZ (BLHYD_03000).
D-Mannonate <=> 2-Dehydro-3-deoxy-D-gluconate. D-Mannonate <=> 2-Dehydro-3-deoxy-D-gluconate + H2O (R05606, EC 4.2.1.8). Catalysed by mannonate dehydratase: uxuA (BLHYD_13980).
1-Hydroxymethylnaphthalene <=> 1-Naphthaldehyde. 1-Hydroxymethylnaphthalene + NAD+ <=> 1-Naphthaldehyde + NADH + H+ (R06917, EC 1.1.1.1). Catalysed by alcohol dehydrogenase: mdh_1, mdh_2, gbsB; acetaldehyde dehydrogenase / alcohol dehydrogenase: adhE_1.
(2-Naphthyl)methanol <=> 2-Naphthaldehyde. (2-Naphthyl)methanol + NAD+ <=> 2-Naphthaldehyde + NADH + H+ (R06927, EC 1.1.1.1). Catalysed by alcohol dehydrogenase: mdh_1, mdh_2, gbsB; acetaldehyde dehydrogenase / alcohol dehydrogenase: adhE_1.
2-Phenylacetamide <=> Phenylacetic acid. 2-Phenylacetamide + H2O <=> Phenylacetic acid + Ammonia (R02540, EC 3.5.1.4). Catalysed by amidase: BLHYD_14040.
Benzamide <=> Benzoate. Benzamide + H2O <=> Benzoate + Ammonia (R05590, EC 3.5.1.4). Catalysed by amidase: BLHYD_14040.
2,4-Diamino-6-nitrotoluene <=> 2,4-Diamino-6-hydroxylaminotoluene (R08034, EC 1.2.7.1, 1.2.7.4). Catalysed by pyruvate ferredoxin oxidoreductase alpha subunit: padG_1; pyruvate ferredoxin oxidoreductase beta subunit: BLHYD_03810; pyruvate ferredoxin oxidoreductase delta subunit: ndhI_1; pyruvate ferredoxin oxidoreductase gamma subunit: porC_1; anaerobic carbon-monoxide dehydrogenase iron sulfur subunit: padI; anaerobic carbon-monoxide dehydrogenase catalytic subunit: cooS1_1, cooS1_2, cooS1_3.
Gallate <=> 1,2,3-Trihydroxybenzene. Gallate <=> 1,2,3-Trihydroxybenzene + CO2 (R03247, EC 4.1.1.59). Catalysed by gallate decarboxylase subunit C: lpdC (BLHYD_03760).
2-Amino-2-deoxy-D-gluconate <=> D-Glucosaminate-6-phosphate. 2-Amino-2-deoxy-D-gluconate + Protein N(pi)-phospho-L-histidine <=> D-Glucosaminate-6-phosphate + Protein histidine (R10407, EC 2.7.1.203). Catalysed by D-glucosaminate PTS system EIIB component: sorB (BLHYD_30600).
2,5-Furandicarboxylate <=> 2-Furoate. 2,5-Furandicarboxylate <=> 2-Furoate + CO2 (R10213). Catalysed by 2,5-furandicarboxylate decarboxylase 2: shdB (BLHYD_03750).

Other genes on the map:
rbsD_2 (BLHYD_32740): D-ribose pyranase [K02431; EC 5.1.3.29]
BLHYD_03950: hypothetical protein [K25007]
rsxC_1 (BLHYD_03940): Ion-translocating oxidoreductase complex subunit C [K25008; EC 7.-.-.-]

This pathway is Microbial metabolism in diverse environments - Blautia hydrogenotrophica.
KEGG pathway bhv01120

Modules complete in this genome:
Pentose phosphate pathway, non-oxidative phase, fructose-6P => ribose-5P (M00007)
Galacturonate degradation, bacteria, galacturonate => pyruvate + glyceraldehyde-3P (M00631)
Phosphate acetyltransferase-acetate kinase pathway, acetyl-CoA => acetate (M00579)

Related pathways:
Glycolysis / Gluconeogenesis; Citrate cycle (TCA cycle); Pentose phosphate pathway; Fructose and mannose metabolism; Ascorbate and aldarate metabolism; Purine metabolism; Glycine, serine and threonine metabolism; Lysine biosynthesis; Lysine degradation; Tyrosine metabolism; Phenylalanine metabolism; Benzoate degradation; Phosphonate and phosphinate metabolism; Pyruvate metabolism; Chloroalkane and chloroalkene degradation; Naphthalene degradation; Aminobenzoate degradation; Glyoxylate and dicarboxylate metabolism; Nitrotoluene degradation; Styrene degradation; Methane metabolism; Carbon fixation by Calvin cycle; Other carbon fixation pathways; Vitamin B6 metabolism; Nicotinate and nicotinamide metabolism; Nitrogen metabolism; Sulfur metabolism
